Path2Models BMID000000140365: Styrene degradation
Organism: Bacillus halodurans (strain ATCC BAA-125 / DSM 18197 / FERM 7344 / JCM 9153 / C-125)
3 reactions and 2 genes.
The model assigns no subsystems; reactions are grouped by the KEGG pathway of their KEGG reaction, so a group may be only a fragment of its pathway. Arrows are two-way because the pipeline did not curate directions.

- H(+) + H2O + 2-phenylacetamide <=> H(+) + NH4(+) + phenylacetate in the intracellular. 2-phenylacetamide amidohydrolase (EC 3.5.1.4), encoded by BH0025.
- H2O + acrylamide <=> acrylate + NH4(+) in the intracellular. R05551 (EC 3.5.1.4, 3.5.1.49), encoded by BH0025.
- (S)-lactate + acetyl-CoA(4-) <=> lactoyl-CoA(4-) + acetate in the intracellular. R05508 (EC 2.8.3.1), encoded by BH3898.

Genes: BH0025, BH3898